# One carbon pool by folate - Salmonella enterica subsp. enterica serovar Tennessee
KEGG pathway senc00670
Organism: Salmonella enterica subsp. enterica serovar Tennessee (Prokaryotes > Bacteria > Enterobacteria > Salmonella)
Projected from a reference pathway through KEGG orthologs, so not all of it need apply to this organism.
Class: Metabolism > Metabolism of cofactors and vitamins

[C1-unit interconversion, prokaryotes (module M00140, partly present)]
1) Tetrahydrofolate <=> 5,10-Methylenetetrahydrofolate. 5,10-Methylenetetrahydrofolate + Glycine + H2O <=> Tetrahydrofolate + L-Serine (R00945, EC 2.1.2.1). Catalysed by glycine hydroxymethyltransferase: SEET0819_20230.
2) 5,10-Methylenetetrahydrofolate <=> 5,10-Methenyltetrahydrofolate. 5,10-Methylenetetrahydrofolate + NADP+ <=> 5,10-Methenyltetrahydrofolate + NADPH (R01220, EC 1.5.1.5). Catalysed by methylenetetrahydrofolate dehydrogenase (NADP+) / methenyltetrahydrofolate cyclohydrolase: SEET0819_09665.
3) 5,10-Methenyltetrahydrofolate <=> 10-Formyltetrahydrofolate. 5,10-Methenyltetrahydrofolate + H2O <=> 10-Formyltetrahydrofolate + H+ (R01655, EC 3.5.4.9). Catalysed by methylenetetrahydrofolate dehydrogenase (NADP+) / methenyltetrahydrofolate cyclohydrolase: SEET0819_09665.
4) 10-Formyltetrahydrofolate <=> Tetrahydrofolate. Reaction R00943. No gene is listed for this step.

[Further reactions]
L-Methionine => S-Adenosyl-L-methionine. Orthophosphate + Diphosphate + S-Adenosyl-L-methionine <=> ATP + L-Methionine + H2O (R00177, EC 2.5.1.6). Catalysed by S-adenosylmethionine synthetase: SEET0819_22430.
5-Methyltetrahydrofolate <=> Tetrahydrofolate. 5-Methyltetrahydrofolate + L-Homocysteine <=> Tetrahydrofolate + L-Methionine (R00946, EC 2.1.1.13). Catalysed by 5-methyltetrahydrofolate--homocysteine methyltransferase: metH (SEET0819_04740).
Tetrahydrofolate <=> 5,10-Methylenetetrahydrofolate. [Protein]-S8-aminomethyldihydrolipoyllysine + Tetrahydrofolate <=> Dihydrolipoylprotein + 5,10-Methylenetetrahydrofolate + Ammonia (R04125, EC 2.1.2.10). Catalysed by glycine cleavage system T protein (aminomethyltransferase): gcvT (SEET0819_22255).
5,10-Methylenetetrahydrofolate <=> Dihydrofolate. dUMP + 5,10-Methylenetetrahydrofolate <=> Dihydrofolate + dTMP (R02101, EC 2.1.1.45). Catalysed by thymidylate synthase: SEET0819_21875.
Dihydrofolate <=> Tetrahydrofolate. Tetrahydrofolate + NAD+ <=> Dihydrofolate + NADH + H+ (R00936, EC 1.5.1.3). Catalysed by dihydrofolate reductase: folA (SEET0819_07320).
Dihydrofolate <=> Tetrahydrofolate. Tetrahydrofolate + NADP+ <=> Dihydrofolate + NADPH + H+ (R00939, EC 1.5.1.3). Catalysed by dihydrofolate reductase: folA.
5,10-Methylenetetrahydrofolate => 5-Methyltetrahydrofolate. 5-Methyltetrahydrofolate + NAD+ <=> 5,10-Methylenetetrahydrofolate + NADH + H+ (R07168, EC 1.5.1.54). Catalysed by methylenetetrahydrofolate reductase (NADH): metF (SEET0819_04375).
5,10-Methenyltetrahydrofolate => Folinic acid. Folinic acid <=> 5,10-Methenyltetrahydrofolate + H2O (R02300, EC 2.1.2.10). Catalysed by glycine cleavage system T protein (aminomethyltransferase): gcvT.
Folinic acid => 5,10-Methenyltetrahydrofolate. ATP + Folinic acid + H+ <=> ADP + Orthophosphate + 5,10-Methenyltetrahydrofolate (R02301, EC 6.3.3.2). Catalysed by 5-formyltetrahydrofolate cyclo-ligase: SEET0819_22285.
5,10-Methenyltetrahydrofolate => Tetrahydrofolate. 5'-Phosphoribosylglycinamide + 5,10-Methenyltetrahydrofolate + H2O <=> 5'-Phosphoribosyl-N-formylglycinamide + Tetrahydrofolate (R04326, EC 2.1.2.2). Catalysed by phosphoribosylglycinamide formyltransferase 1: purN (SEET0819_19960).
10-Formyltetrahydrofolate => Tetrahydrofolate. 10-Formyltetrahydrofolate + H2O <=> Formate + Tetrahydrofolate (R00944, EC 3.5.1.10). Catalysed by formyltetrahydrofolate deformylase: SEET0819_15520.
10-Formyltetrahydrofolate <=> Tetrahydrofolate. 10-Formyltetrahydrofolate + 5'-Phosphoribosylglycinamide <=> Tetrahydrofolate + 5'-Phosphoribosyl-N-formylglycinamide (R04325, EC 2.1.2.2). Catalysed by phosphoribosylglycinamide formyltransferase 1: purN.
10-Formyltetrahydrofolate <=> Tetrahydrofolate. 10-Formyltetrahydrofolate + 1-(5'-Phosphoribosyl)-5-amino-4-imidazolecarboxamide <=> Tetrahydrofolate + 1-(5'-Phosphoribosyl)-5-formamido-4-imidazolecarboxamide (R04560, EC 2.1.2.3). Catalysed by phosphoribosylaminoimidazolecarboxamide formyltransferase / IMP cyclohydrolase: purH (SEET0819_04675).
Folate => Tetrahydrofolate. Tetrahydrofolate + 2 NAD+ <=> Folate + 2 NADH + 2 H+ (R00937, EC 1.5.1.3). Catalysed by dihydrofolate reductase: folA.
Folate => Tetrahydrofolate. Tetrahydrofolate + 2 NADP+ <=> Folate + 2 NADPH + 2 H+ (R00940, EC 1.5.1.3). Catalysed by dihydrofolate reductase: folA.
Folate <=> Dihydrofolate. Dihydrofolate + NAD+ <=> Folate + NADH + H+ (R02235, EC 1.5.1.3). Catalysed by dihydrofolate reductase: folA.
Folate <=> Dihydrofolate. Dihydrofolate + NADP+ <=> Folate + NADPH + H+ (R02236, EC 1.5.1.3). Catalysed by dihydrofolate reductase: folA.

[Other genes on the map]
SEET0819_22245: glycine dehydrogenase [K00281; EC 1.4.4.2]
SEET0819_07655: dihydrolipoamide dehydrogenase [K00382; EC 1.8.1.4]
SEET0819_22250: glycine cleavage system protein H [K02437]

[Modules complete in this genome]
Tetrahydrofolate biosynthesis, GTP => THF (M00126)
Glycine cleavage system (M00621)
